BiGGr 562_46721: Transport
Organism: Escherichia coli (genome 562.46721)
132 reactions and 101 genes.
The model file names no subsystems; reactions are grouped by the subsystem or pathway that their identifiers have in BiGG, VMH, KEGG or MetaCyc, so a group may be only a fragment of its pathway.

1. N-acetylmuramate transport via diffusion (extracellular to periplasm)
   N-Acetylmuramate [extracellular space] → N-Acetylmuramate [periplasm]
   Genes: FLICKFKO_04351 or FLICKFKO_03562 or FLICKFKO_02804 or FLICKFKO_01612

2. N-acetylmuramate transport via PEP:Pyr PTS (periplasm)
   N-Acetylmuramate [periplasm] + phosphonatoenolpyruvate [cytosol] → N-acetyl-beta-muramate 6-phosphate [cytosol] + pyruvate [cytosol]
   Genes: FLICKFKO_01421 and FLICKFKO_01422 and FLICKFKO_01423 and FLICKFKO_01410

3. Nitrate reductase (Ubiquinol-8)
   nitrate [periplasm] + ubiquinol-8 [cytosol] → H2O [periplasm] + nitrite [periplasm] + ubiquinone-8 [cytosol]
   Genes: FLICKFKO_01623 and FLICKFKO_01626 and FLICKFKO_01624 and FLICKFKO_01622 and FLICKFKO_01625

4. Nitrite Reductase (Menaquinole-8, periplasm)
   2 hydron [periplasm] + 3 menaquinol-8 [cytosol] + nitrite [periplasm] → 2 H2O [periplasm] + 3 menaquinone-8 [cytosol] + ammonium [periplasm]
   Genes: FLICKFKO_04990 and FLICKFKO_04989 and FLICKFKO_04988 and FLICKFKO_04987

5. DsbA protein reoxidation reaction (anaerobic)
   Periplasmic protein disulfide isomerase I (reduced) [periplasm] + menaquinone-8 [cytosol] → Periplasmic protein disulfide isomerase I (oxidized) [periplasm] + menaquinol-8 [cytosol]
   Genes: FLICKFKO_03034 and FLICKFKO_05238

6. Nitrate reductase (Menaquinol-8) (periplasm)
   2 hydron [cytosol] + menaquinol-8 [cytosol] + nitrate [cytosol] → H2O [cytosol] + 2 hydron [periplasm] + menaquinone-8 [cytosol] + nitrite [cytosol]
   Genes: (FLICKFKO_02723 and FLICKFKO_02722 and FLICKFKO_02724 and FLICKFKO_02725) or (FLICKFKO_02996 and FLICKFKO_02993 and FLICKFKO_02994 and FLICKFKO_02995)

7. Coprogen transport via ton system (extracellular)
   Coprogen [extracellular space] + hydron [periplasm] → Coprogen [periplasm] + hydron [cytosol]
   Genes: FLICKFKO_03218 and FLICKFKO_02970 and FLICKFKO_00807 and FLICKFKO_00806

8. Coprogen transport via ABC system (periplasm)
   ATP(4-) [cytosol] + Coprogen [periplasm] + H2O [cytosol] → ADP(3-) [cytosol] + Coprogen [cytosol] + hydron [cytosol] + phosphate [cytosol]
   Genes: FLICKFKO_04465 and FLICKFKO_04463 and FLICKFKO_04464

9. Nitrate reductase (Ubiquinol-8) (periplasm)
   2 hydron [cytosol] + nitrate [cytosol] + ubiquinol-8 [cytosol] → H2O [cytosol] + 2 hydron [periplasm] + nitrite [cytosol] + ubiquinone-8 [cytosol]
   Genes: (FLICKFKO_02723 and FLICKFKO_02722 and FLICKFKO_02724 and FLICKFKO_02725) or (FLICKFKO_02996 and FLICKFKO_02993 and FLICKFKO_02994 and FLICKFKO_02995)

10. Fe-enterobactin transport via ton system (extracellular)
   Fe-enterobactin [extracellular space] + hydron [periplasm] → Fe-enterobactin [periplasm] + hydron [cytosol]
   Genes: FLICKFKO_03962 and FLICKFKO_02970 and FLICKFKO_00807 and FLICKFKO_00806

11. Fe-enterobactin transport via ABC system (periplasm)
   ATP(4-) [cytosol] + Fe-enterobactin [periplasm] + H2O [cytosol] → ADP(3-) [cytosol] + Fe-enterobactin [cytosol] + hydron [cytosol] + phosphate [cytosol]
   Genes: FLICKFKO_03956 and FLICKFKO_03953 and FLICKFKO_03955 and FLICKFKO_03957

12. thymidine transport in via proton symport (periplasm)
   hydron [periplasm] + thymidine [periplasm] ⇌ hydron [cytosol] + thymidine [cytosol]
   Genes: GAP

13. adenosine transport in via proton symport (periplasm)
   adenosine [periplasm] + hydron [periplasm] ⇌ adenosine [cytosol] + hydron [cytosol]
   Genes: GAP

14. cytidine transport in via proton symport (periplasm)
   cytidine [periplasm] + hydron [periplasm] ⇌ cytidine [cytosol] + hydron [cytosol]
   Genes: GAP

15. Ferroxamine (minus Fe3) secretion (to extracellular)
   Ferroxamine minus Fe(3) [periplasm] + hydron [periplasm] → Ferroxamine minus Fe(3) [extracellular space] + hydron [cytosol]

16. Fe(III)hydroxamate unloaded secretion (extracellular)
   Fe(III)hydoxamate, unloaded [periplasm] + hydron [periplasm] → Fe(III)hydoxamate, unloaded [extracellular space] + hydron [cytosol]

17. Ferroxamine (minus Fe3) secretion (to periplasm)
   Ferroxamine minus Fe(3) [cytosol] + hydron [periplasm] → Ferroxamine minus Fe(3) [periplasm] + hydron [cytosol]

18. Ferrichrome (minus Fe) secretion (to periplasm)
   Ferrichrome minus Fe(III) [cytosol] + hydron [periplasm] → Ferrichrome minus Fe(III) [periplasm] + hydron [cytosol]

19. Ferrichrome (minus Fe) secretion (to extracellular)
   Ferrichrome minus Fe(III) [periplasm] + hydron [periplasm] → Ferrichrome minus Fe(III) [extracellular space] + hydron [cytosol]

20. Nitrite Reductase (Ubiquinole-8, periplasm)
   2 hydron [periplasm] + nitrite [periplasm] + 3 ubiquinol-8 [cytosol] → 2 H2O [periplasm] + ammonium [periplasm] + 3 ubiquinone-8 [cytosol]
   Genes: FLICKFKO_04990 and FLICKFKO_04989 and FLICKFKO_04988 and FLICKFKO_04987

21. GlcNAc-anhMurNAc tripeptide transport in via proton symport (periplasm)
   N-Acetyl-D-glucosamine(anhydrous)N-Acetylmuramyl-tripeptide [periplasm] + hydron [periplasm] → N-Acetyl-D-glucosamine(anhydrous)N-Acetylmuramyl-tripeptide [cytosol] + hydron [cytosol]
   Genes: FLICKFKO_04099

22. GlcNAc-anhMurNAc tetrapeptide transport in via proton symport (periplasm)
   N-Acetyl-D-glucosamine(anhydrous)N-Acetylmuramyl-tetrapeptide [periplasm] + hydron [periplasm] → N-Acetyl-D-glucosamine(anhydrous)N-Acetylmuramyl-tetrapeptide [cytosol] + hydron [cytosol]
   Genes: FLICKFKO_04099

23. GlcNAc-anhMurNAc transport in via proton symport (periplasm)
   N-Acetyl-D-glucosamine(anhydrous)N-Acetylmuramic acid [periplasm] + hydron [periplasm] → N-Acetyl-D-glucosamine(anhydrous)N-Acetylmuramic acid [cytosol] + hydron [cytosol]
   Genes: FLICKFKO_04099

24. Coprogen unloaded secretion
   Coprogen unloaded (no Fe(III)) [cytosol] + hydron [periplasm] → Coprogen unloaded (no Fe(III)) [periplasm] + hydron [cytosol]

25. Coprogen unloaded secretion (extracellular)
   Coprogen unloaded (no Fe(III)) [periplasm] + hydron [periplasm] → Coprogen unloaded (no Fe(III)) [extracellular space] + hydron [cytosol]

26. Ferrichrome transport via ton system (extracellular)
   Ferrichrome [extracellular space] + hydron [periplasm] → Ferrichrome [periplasm] + hydron [cytosol]
   Genes: FLICKFKO_02970 and FLICKFKO_00807 and FLICKFKO_00806 and FLICKFKO_04466

27. Ferrichrome transport via ABC system (periplasm)
   ATP(4-) [cytosol] + Ferrichrome [periplasm] + H2O [cytosol] → ADP(3-) [cytosol] + Ferrichrome [cytosol] + hydron [cytosol] + phosphate [cytosol]
   Genes: FLICKFKO_04463 and FLICKFKO_04464 and FLICKFKO_04465

28. Aerobactin transport via ton system (extracellular)
   Aerobactin [extracellular space] + hydron [periplasm] → Aerobactin [periplasm] + hydron [cytosol]

29. Aerobactin transport via ABC system (periplasm)
   Aerobactin [periplasm] + ATP(4-) [cytosol] + H2O [cytosol] → ADP(3-) [cytosol] + Aerobactin [cytosol] + hydron [cytosol] + phosphate [cytosol]
   Genes: FLICKFKO_04465 and FLICKFKO_04463 and FLICKFKO_04464

30. Fe(III)hydroxamine transport via ton system (extracellular)
   Fe(III)hydroxamate [extracellular space] + hydron [periplasm] → Fe(III)hydroxamate [periplasm] + hydron [cytosol]
   Genes: FLICKFKO_02970 and FLICKFKO_00807 and FLICKFKO_00806 and FLICKFKO_04466

31. Ferric-dicitrate transport via ABC system (periplasm)
   ATP(4-) [cytosol] + Fe(III)hydroxamate [periplasm] + H2O [cytosol] → ADP(3-) [cytosol] + Fe(III)hydroxamate [cytosol] + hydron [cytosol] + phosphate [cytosol]
   Genes: FLICKFKO_04465 and FLICKFKO_04464 and FLICKFKO_04463

32. Fe(III)hydroxamate unloaded secretion
   Fe(III)hydoxamate, unloaded [cytosol] + hydron [periplasm] → Fe(III)hydoxamate, unloaded [periplasm] + hydron [cytosol]

33. Ferric 2,3-dihydroxybenzoylserine transport via ton system (extracellular)
   Ferric 2,3-dihydroxybenzoylserine [extracellular space] + hydron [periplasm] → Ferric 2,3-dihydroxybenzoylserine [periplasm] + hydron [cytosol]
   Genes: (FLICKFKO_02970 and FLICKFKO_00807 and FLICKFKO_00806 and FLICKFKO_03693) or (FLICKFKO_02970 and FLICKFKO_00807 and FLICKFKO_00806 and FLICKFKO_01672)

34. Ferroxamine transport via ton system (extracellular)
   Generic ferrioxamine-Fe-III [extracellular space] + hydron [periplasm] → Generic ferrioxamine-Fe-III [periplasm] + hydron [cytosol]
   Genes: FLICKFKO_04466 and FLICKFKO_02970 and FLICKFKO_00807 and FLICKFKO_00806

35. Ferroxamine transport via ABC system (periplasm)
   ATP(4-) [cytosol] + Generic ferrioxamine-Fe-III [periplasm] + H2O [cytosol] → ADP(3-) [cytosol] + Generic ferrioxamine-Fe-III [cytosol] + hydron [cytosol] + phosphate [cytosol]
   Genes: FLICKFKO_04464 and FLICKFKO_04463 and FLICKFKO_04465

36. 2,3-diaminopropionate transport in via proton symport
   2,3-diaminopropionate [periplasm] + hydron [periplasm] → 2,3-diaminopropionate [cytosol] + hydron [cytosol]

37. Fusidic acid transport via TolC system
   Fusidic acid [periplasm] + hydron [periplasm] → Fusidic acid [extracellular space] + hydron [cytosol]
   Genes: (FLICKFKO_04070 and FLICKFKO_00775 and FLICKFKO_04071) or (FLICKFKO_04070 and FLICKFKO_00775 and FLICKFKO_01377)

38. Fusidic acid transport via diffusion (extracellular to periplasm)
   Fusidic acid [extracellular space] ⇌ Fusidic acid [periplasm]
   Genes: FLICKFKO_01612 or FLICKFKO_03562 or FLICKFKO_02804 or FLICKFKO_04351

39. Indole transport via proton symport, irreversible (periplasm)
   hydron [periplasm] + 3H-indole [periplasm] → hydron [cytosol] + 3H-indole [cytosol]
   Genes: FLICKFKO_00653

40. 1-O-methyl-Beta-D-glucuronate transport via proton symport (periplasm)
   hydron [periplasm] + 1-O-methyl-Beta-D-glucuronate [periplasm] → hydron [cytosol] + 1-O-methyl-Beta-D-glucuronate [cytosol]
   Genes: FLICKFKO_02468

41. Ferric-dicitrate transport via ton system (extracellular)
   Fe(III)dicitrate [extracellular space] + hydron [periplasm] → Fe(III)dicitrate [periplasm] + hydron [cytosol]
   Genes: GAP

42. Iron transport from ferric-dicitrate via ABC system (periplasm)
   ATP(4-) [cytosol] + Fe(III)dicitrate [periplasm] + H2O [cytosol] → ADP(3-) [cytosol] + 2 citrate(3-) [cytosol] + iron(3+) [cytosol] + hydron [cytosol] + phosphate [cytosol]
   Genes: GAP

43. Nitrate reductase (Menaquinol-8) (periplasm)
   menaquinol-8 [cytosol] + nitrate [periplasm] → H2O [periplasm] + menaquinone-8 [cytosol] + nitrite [periplasm]
   Genes: FLICKFKO_01622 and FLICKFKO_01625 and FLICKFKO_01626

44. L-ascorbate transport via PEP:Pyr PTS (periplasm)
   L-ascorbic acid [periplasm] + phosphonatoenolpyruvate [cytosol] → L-ascorbate-6-phosphate [cytosol] + pyruvate [cytosol]
   Genes: FLICKFKO_04861 and FLICKFKO_04863 and FLICKFKO_01423 and FLICKFKO_01422 and FLICKFKO_04862

45. Maltotriose transport via diffusion (extracellular to periplasm) irreversible
   Maltotriose [extracellular space] → Maltotriose [periplasm]
   Genes: FLICKFKO_05041

46. Maltotriose transport via ABC system (periplasm)
   ATP(4-) [cytosol] + H2O [cytosol] + Maltotriose [periplasm] → ADP(3-) [cytosol] + hydron [cytosol] + Maltotriose [cytosol] + phosphate [cytosol]
   Genes: FLICKFKO_05043 and FLICKFKO_05042 and FLICKFKO_05044 and FLICKFKO_05045

47. MaltotetraoseMaltotriose transport via diffusion (extracellular to periplasm) irreversible
   Maltotetraose [extracellular space] → Maltotetraose [periplasm]
   Genes: FLICKFKO_05041

48. Maltotetraose transport via ABC system (periplasm)
   ATP(4-) [cytosol] + H2O [cytosol] + Maltotetraose [periplasm] → ADP(3-) [cytosol] + hydron [cytosol] + Maltotetraose [cytosol] + phosphate [cytosol]
   Genes: FLICKFKO_05044 and FLICKFKO_05045 and FLICKFKO_05043 and FLICKFKO_05042

49. MaltopentaoseMaltotriose transport via diffusion (extracellular to periplasm) irreversible
   Maltopentaose [extracellular space] → Maltopentaose [periplasm]
   Genes: FLICKFKO_05041

50. Maltopentaose transport via ABC system (periplasm)
   ATP(4-) [cytosol] + H2O [cytosol] + Maltopentaose [periplasm] → ADP(3-) [cytosol] + hydron [cytosol] + Maltopentaose [cytosol] + phosphate [cytosol]
   Genes: FLICKFKO_05042 and FLICKFKO_05045 and FLICKFKO_05044 and FLICKFKO_05043

51. Thiosulfate transport via diffusion (extracellular to periplasm)
   Thiosulfate [extracellular space] ⇌ Thiosulfate [periplasm]
   Genes: FLICKFKO_04351 or FLICKFKO_03562 or FLICKFKO_02804 or FLICKFKO_01612

52. Thiosulfate transport via ABC system (periplasm)
   ATP(4-) [cytosol] + H2O [cytosol] + Thiosulfate [periplasm] → ADP(3-) [cytosol] + hydron [cytosol] + phosphate [cytosol] + Thiosulfate [cytosol]
   Genes: (FLICKFKO_01416 and FLICKFKO_01417 and FLICKFKO_01415 and FLICKFKO_05174) or (FLICKFKO_01417 and FLICKFKO_01414 and FLICKFKO_01415 and FLICKFKO_01416)

53. Lipid (cold) A transport via ABC system (periplasm)
   ATP(4-) [cytosol] + H2O [cytosol] + Cold adapted KDO(2)-lipid (A) [cytosol] → ADP(3-) [cytosol] + hydron [cytosol] + Cold adapted KDO(2)-lipid (A) [periplasm] + phosphate [cytosol]
   Genes: FLICKFKO_03577

54. Cold lipid A transport via ABC system (periplasm to extracellular)
   ATP(4-) [cytosol] + H2O [cytosol] + Cold adapted KDO(2)-lipid (A) [periplasm] → ADP(3-) [cytosol] + hydron [cytosol] + Cold adapted KDO(2)-lipid (A) [extracellular space] + phosphate [cytosol]
   Genes: FLICKFKO_04798 and FLICKFKO_04799 and FLICKFKO_00615 and FLICKFKO_00613 and FLICKFKO_00614 and FLICKFKO_04612 and FLICKFKO_03904

55. D-methionine transport via diffusion (extracellular to periplasm)
   D-Methionine [extracellular space] ⇌ D-Methionine [periplasm]
   Genes: FLICKFKO_04351 or FLICKFKO_03562 or FLICKFKO_02804 or FLICKFKO_01612

56. D-methionine transport via ABC system (periplasm)
   ATP(4-) [cytosol] + H2O [cytosol] + D-Methionine [periplasm] → ADP(3-) [cytosol] + hydron [cytosol] + D-Methionine [cytosol] + phosphate [cytosol]
   Genes: FLICKFKO_04418 and FLICKFKO_04417 and FLICKFKO_04419

57. 1,4-alpha-D-glucan transport via diffusion (extracellular to periplasm) irreversible
   1,4-alpha-D-glucan [extracellular space] → 1,4-alpha-D-glucan [periplasm]
   Genes: FLICKFKO_05041

58. 1,4-alpha-D-glucan transport via ABC system (periplasm)
   1,4-alpha-D-glucan [periplasm] + ATP(4-) [cytosol] + H2O [cytosol] → 1,4-alpha-D-glucan [cytosol] + ADP(3-) [cytosol] + hydron [cytosol] + phosphate [cytosol]
   Genes: FLICKFKO_05045 and FLICKFKO_05043 and FLICKFKO_05042 and FLICKFKO_05044

59. LalaDgluMdapDala (pentapeptide) transport via diffusion (extracellular to periplasm)
   L-alanine-D-glutamate-meso-2,6-diaminoheptanedioate-D-alanine [extracellular space] ⇌ L-alanine-D-glutamate-meso-2,6-diaminoheptanedioate-D-alanine [periplasm]
   Genes: FLICKFKO_04351 or FLICKFKO_03562 or FLICKFKO_02804 or FLICKFKO_01612

60. Tetrapeptide (LalaDgluMdapDala) transport via ABC system (periplasm)
   L-alanine-D-glutamate-meso-2,6-diaminoheptanedioate-D-alanine [periplasm] + ATP(4-) [cytosol] + H2O [cytosol] → L-alanine-D-glutamate-meso-2,6-diaminoheptanedioate-D-alanine [cytosol] + ADP(3-) [cytosol] + hydron [cytosol] + phosphate [cytosol]
   Genes: (FLICKFKO_02979 and FLICKFKO_02975 and FLICKFKO_02978 and FLICKFKO_02977 and FLICKFKO_02976) or (FLICKFKO_01649 and FLICKFKO_01646 and FLICKFKO_01648 and FLICKFKO_01647)

61. LalaDgluMdap (tripeptide) transport via diffusion (extracellular to periplasm)
   L-alanine-D-glutamate-meso-2,6-diaminoheptanedioate [extracellular space] ⇌ L-alanine-D-glutamate-meso-2,6-diaminoheptanedioate [periplasm]
   Genes: FLICKFKO_04351 or FLICKFKO_03562 or FLICKFKO_02804 or FLICKFKO_01612

62. Tripeptide (LalaDgluMdap) transport via ABC system (periplasm)
   L-alanine-D-glutamate-meso-2,6-diaminoheptanedioate [periplasm] + ATP(4-) [cytosol] + H2O [cytosol] → L-alanine-D-glutamate-meso-2,6-diaminoheptanedioate [cytosol] + ADP(3-) [cytosol] + hydron [cytosol] + phosphate [cytosol]
   Genes: (FLICKFKO_02977 and FLICKFKO_02975 and FLICKFKO_02978 and FLICKFKO_02821 and FLICKFKO_02976) or (FLICKFKO_01649 and FLICKFKO_01646 and FLICKFKO_01648 and FLICKFKO_01647) or (FLICKFKO_02977 and FLICKFKO_02975 and FLICKFKO_02976 and FLICKFKO_02978 and FLICKFKO_02979)

63. GlcNAc-anhMurNAc transport via diffusion (extracellular to periplasm)
   N-Acetyl-D-glucosamine(anhydrous)N-Acetylmuramic acid [extracellular space] ⇌ N-Acetyl-D-glucosamine(anhydrous)N-Acetylmuramic acid [periplasm]
   Genes: FLICKFKO_04351 or FLICKFKO_03562 or FLICKFKO_02804 or FLICKFKO_01612

64. Transport (cytoplasm to periplasm)
   Undecaprenyl phosphate-4-amino-4-deoxy-L-arabinose [cytosol] → Undecaprenyl phosphate-4-amino-4-deoxy-L-arabinose [periplasm]
   Genes: FLICKFKO_01570 and FLICKFKO_01571

65. 2-Acyl-sn-glycero-3-phosphoethanolamine (n-C12:0) transporter via facilitated diffusion (periplasm)
   2-Acyl-sn-glycero-3-phosphoethanolamine (n-C12:0) [periplasm] → 2-Acyl-sn-glycero-3-phosphoethanolamine (n-C12:0) [cytosol]
   Genes: FLICKFKO_00997

66. 2-Acyl-sn-glycero-3-phosphatidate (n-C12:0) transporter via facilitated diffusion (periplasm)
   2-dodecanoyl-sn-glycerol 3-phosphate [periplasm] → 2-dodecanoyl-sn-glycerol 3-phosphate [cytosol]
   Genes: FLICKFKO_00997

67. 2-Acyl-sn-glycero-3-phosphoglycerol (n-C18:0) transporter via facilitated diffusion (periplasm)
   2-Acyl-sn-glycero-3-phosphoglycerol (n-C18:0) [periplasm] → 2-Acyl-sn-glycero-3-phosphoglycerol (n-C18:0) [cytosol]
   Genes: FLICKFKO_00997

68. 2-Acyl-sn-glycero-3-phosphoglycerol (n-C14:1) transporter via facilitated diffusion (periplasm)
   2-Acyl-sn-glycero-3-phosphoglycerol (n-C14:1) [periplasm] → 2-Acyl-sn-glycero-3-phosphoglycerol (n-C14:1) [cytosol]
   Genes: FLICKFKO_00997

69. 2-Acyl-sn-glycero-3-phosphoglycerol (n-C16:1) transporter via facilitated diffusion (periplasm)
   2-Acyl-sn-glycero-3-phosphoglycerol (n-C16:1) [periplasm] → 2-Acyl-sn-glycero-3-phosphoglycerol (n-C16:1) [cytosol]
   Genes: FLICKFKO_00997

70. 2-Acyl-sn-glycero-3-phosphoglycerol (n-C18:1) transporter via facilitated diffusion (periplasm)
   2-Acyl-sn-glycero-3-phosphoglycerol (n-C18:1) [periplasm] → 2-Acyl-sn-glycero-3-phosphoglycerol (n-C18:1) [cytosol]
   Genes: FLICKFKO_00997

71. Phosphatidylglycerol transport via ABC system (n-C16:1, periplasm)
   ATP(4-) [cytosol] + H2O [cytosol] + Phosphatidylglycerol (dihexadec-9-enoyl, n-C16:1) [cytosol] → ADP(3-) [cytosol] + hydron [cytosol] + Phosphatidylglycerol (dihexadec-9-enoyl, n-C16:1) [periplasm] + phosphate [cytosol]
   Genes: FLICKFKO_03577

72. Phosphatidylglycerophosphate transport via ABC system (n-C12:0, periplasm)
   ATP(4-) [cytosol] + H2O [cytosol] + Phosphatidylglycerophosphate (didodecanoyl, n-C12:0) [cytosol] → ADP(3-) [cytosol] + hydron [cytosol] + Phosphatidylglycerophosphate (didodecanoyl, n-C12:0) [periplasm] + phosphate [cytosol]
   Genes: FLICKFKO_03577

73. Phosphatidylglycerophosphate transport via ABC system (n-C16:1, periplasm)
   ATP(4-) [cytosol] + H2O [cytosol] + Phosphatidylglycerophosphate (dihexadec-9-enoyl, n-C16:1) [cytosol] → ADP(3-) [cytosol] + hydron [cytosol] + Phosphatidylglycerophosphate (dihexadec-9-enoyl, n-C16:1) [periplasm] + phosphate [cytosol]
   Genes: FLICKFKO_03577

74. Phosphatidylglycerophosphate transport via ABC system (n-C18:1, periplasm)
   ATP(4-) [cytosol] + H2O [cytosol] + Phosphatidylglycerophosphate (dioctadec-11-enoyl, n-C18:1) [cytosol] → ADP(3-) [cytosol] + hydron [cytosol] + Phosphatidylglycerophosphate (dioctadec-11-enoyl, n-C18:1) [periplasm] + phosphate [cytosol]
   Genes: FLICKFKO_03577

75. Phosphatidate transport via ABC system (n-C12:0, periplasm)
   ATP(4-) [cytosol] + H2O [cytosol] + 1,2-didodecanoyl-sn-glycerol 3-phosphate [cytosol] → ADP(3-) [cytosol] + hydron [cytosol] + 1,2-didodecanoyl-sn-glycerol 3-phosphate [periplasm] + phosphate [cytosol]
   Genes: FLICKFKO_03577

76. Phosphatidate transport via ABC system (n-C18:1, periplasm)
   ATP(4-) [cytosol] + H2O [cytosol] + 1,2-dioctadec-11-enoyl-sn-glycerol 3-phosphate [cytosol] → ADP(3-) [cytosol] + hydron [cytosol] + 1,2-dioctadec-11-enoyl-sn-glycerol 3-phosphate [periplasm] + phosphate [cytosol]
   Genes: FLICKFKO_03577

77. 2-Acyl-sn-glycero-3-phosphoglycerol (n-C14:0) transporter via facilitated diffusion (periplasm)
   2-Acyl-sn-glycero-3-phosphoglycerol (n-C14:0) [periplasm] → 2-Acyl-sn-glycero-3-phosphoglycerol (n-C14:0) [cytosol]
   Genes: FLICKFKO_00997

78. 2-Acyl-sn-glycero-3-phosphoglycerol (n-C16:0) transporter via facilitated diffusion (periplasm)
   2-Acyl-sn-glycero-3-phosphoglycerol (n-C16:0) [periplasm] → 2-Acyl-sn-glycero-3-phosphoglycerol (n-C16:0) [cytosol]
   Genes: FLICKFKO_00997

79. Phosphatidylglycerol transport via ABC system (n-C16:0, periplasm)
   ATP(4-) [cytosol] + H2O [cytosol] + Phosphatidylglycerol (dihexadecanoyl, n-C16:0) [cytosol] → ADP(3-) [cytosol] + hydron [cytosol] + Phosphatidylglycerol (dihexadecanoyl, n-C16:0) [periplasm] + phosphate [cytosol]
   Genes: FLICKFKO_03577

80. Phosphatidylglycerophosphate transport via ABC system (n-C14:0, periplasm)
   ATP(4-) [cytosol] + H2O [cytosol] + Phosphatidylglycerophosphate (ditetradecanoyl, n-C14:0) [cytosol] → ADP(3-) [cytosol] + hydron [cytosol] + Phosphatidylglycerophosphate (ditetradecanoyl, n-C14:0) [periplasm] + phosphate [cytosol]
   Genes: FLICKFKO_03577

81. Maltohexaose transport via diffusion (extracellular to periplasm) irreversible
   Maltohexaose [extracellular space] → Maltohexaose [periplasm]
   Genes: FLICKFKO_05041

82. Maltohexaose transport via ABC system (periplasm)
   ATP(4-) [cytosol] + H2O [cytosol] + Maltohexaose [periplasm] → ADP(3-) [cytosol] + hydron [cytosol] + Maltohexaose [cytosol] + phosphate [cytosol]
   Genes: FLICKFKO_05043 and FLICKFKO_05045 and FLICKFKO_05044 and FLICKFKO_05042

83. 2,3-diaminopropionate transport via diffusion
   2,3-diaminopropionate [extracellular space] ⇌ 2,3-diaminopropionate [periplasm]
   Genes: FLICKFKO_04351 or FLICKFKO_03562 or FLICKFKO_02804 or FLICKFKO_01612

84. Murein polymerizing transglycosylase
   2 undecaprenyldiphospho-N-acetyl-(N-acetylglucosaminyl)muramoyl-L-alanyl-D-gamma-glutamyl-meso-2,6-diaminopimeloyl-D-alanyl-D-alanine(4-) [cytosol] → 2 hydron [cytosol] + Two linked disacharide pentapeptide murein units (uncrosslinked, middle of chain) [periplasm] + 2 ditrans,polycis-undecaprenyl diphosphate(3-) [cytosol]
   Genes: (FLICKFKO_03250 and FLICKFKO_04579 and FLICKFKO_00606) or (FLICKFKO_00443 and FLICKFKO_03250 and FLICKFKO_04579) or (FLICKFKO_01321 and FLICKFKO_03250 and FLICKFKO_04579) or (FLICKFKO_04467 and FLICKFKO_03250 and FLICKFKO_04579)

85. Murein polymerizing transglycosylase 2 (three linked units)
   Two linked disacharide pentapeptide murein units (uncrosslinked, middle of chain) [periplasm] + undecaprenyldiphospho-N-acetyl-(N-acetylglucosaminyl)muramoyl-L-alanyl-D-gamma-glutamyl-meso-2,6-diaminopimeloyl-D-alanyl-D-alanine(4-) [cytosol] → hydron [cytosol] + Three linked disacharide pentapeptide murein units (uncrosslinked, middle of chain) [periplasm] + ditrans,polycis-undecaprenyl diphosphate(3-) [cytosol]
   Genes: (FLICKFKO_04467 and FLICKFKO_03250 and FLICKFKO_04579) or (FLICKFKO_03250 and FLICKFKO_04579 and FLICKFKO_00606) or (FLICKFKO_00443 and FLICKFKO_03250 and FLICKFKO_04579) or (FLICKFKO_01321 and FLICKFKO_03250 and FLICKFKO_04579)

86. glucose transport via diffusion (extracellular to periplasm)
   D-glucopyranose [extracellular space] ⇌ D-glucopyranose [periplasm]
   Genes: FLICKFKO_04351 or FLICKFKO_03562 or FLICKFKO_02804 or FLICKFKO_01612

87. Core oligosaccharide lipid A transport via ABC system (periplasm)
   ATP(4-) [cytosol] + Core oligosaccharide lipid A [cytosol] + H2O [cytosol] → ADP(3-) [cytosol] + Core oligosaccharide lipid A [periplasm] + hydron [cytosol] + phosphate [cytosol]
   Genes: FLICKFKO_03577

88. Core oligosaccharide lipid A transport via ABC system (periplasm to extracellular)
   ATP(4-) [cytosol] + Core oligosaccharide lipid A [periplasm] + H2O [cytosol] → ADP(3-) [cytosol] + Core oligosaccharide lipid A [extracellular space] + hydron [cytosol] + phosphate [cytosol]
   Genes: FLICKFKO_03904 and FLICKFKO_00614 and FLICKFKO_04798 and FLICKFKO_00613 and FLICKFKO_00615 and FLICKFKO_04612 and FLICKFKO_04799

89. Phosphatidylethanolamine transport via ABC system (n-C14:1, periplasm)
   ATP(4-) [cytosol] + H2O [cytosol] + Phosphatidylethanolamine (ditetradec-7-enoyl, n-C14:1) [cytosol] → ADP(3-) [cytosol] + hydron [cytosol] + Phosphatidylethanolamine (ditetradec-7-enoyl, n-C14:1) [periplasm] + phosphate [cytosol]
   Genes: FLICKFKO_03577

90. Phosphatidylethanolamine transport via ABC system (n-C16:1, periplasm)
   ATP(4-) [cytosol] + H2O [cytosol] + Phosphatidylethanolamine (dihexadec-9enoyl, n-C16:1) [cytosol] → ADP(3-) [cytosol] + hydron [cytosol] + Phosphatidylethanolamine (dihexadec-9enoyl, n-C16:1) [periplasm] + phosphate [cytosol]
   Genes: FLICKFKO_03577

91. Phosphatidylglycerol transport via ABC system (n-C14:0, periplasm)
   ATP(4-) [cytosol] + H2O [cytosol] + Phosphatidylglycerol (ditetradecanoyl, n-C14:0) [cytosol] → ADP(3-) [cytosol] + hydron [cytosol] + Phosphatidylglycerol (ditetradecanoyl, n-C14:0) [periplasm] + phosphate [cytosol]
   Genes: FLICKFKO_03577

92. Phosphatidylglycerol transport via ABC system (n-C14:1, periplasm)
   ATP(4-) [cytosol] + H2O [cytosol] + Phosphatidylglycerol (ditetradec-7-enoyl, n-C14:1) [cytosol] → ADP(3-) [cytosol] + hydron [cytosol] + Phosphatidylglycerol (ditetradec-7-enoyl, n-C14:1) [periplasm] + phosphate [cytosol]
   Genes: FLICKFKO_03577

93. Phosphatidylglycerol transport via ABC system (n-C18:0, periplasm)
   ATP(4-) [cytosol] + H2O [cytosol] + Phosphatidylglycerol (dioctadecanoyl, n-C18:0) [cytosol] → ADP(3-) [cytosol] + hydron [cytosol] + Phosphatidylglycerol (dioctadecanoyl, n-C18:0) [periplasm] + phosphate [cytosol]
   Genes: FLICKFKO_03577

94. Phosphatidylglycerol transport via ABC system (n-C18:1, periplasm)
   ATP(4-) [cytosol] + H2O [cytosol] + Phosphatidylglycerol (dioctadec-11-enoyl, n-C18:1) [cytosol] → ADP(3-) [cytosol] + hydron [cytosol] + Phosphatidylglycerol (dioctadec-11-enoyl, n-C18:1) [periplasm] + phosphate [cytosol]
   Genes: FLICKFKO_03577

95. Phosphatidylglycerophosphate transport via ABC system (n-C14:1, periplasm)
   ATP(4-) [cytosol] + H2O [cytosol] + Phosphatidylglycerophosphate (ditetradec-7-enoyl, n-C14:1) [cytosol] → ADP(3-) [cytosol] + hydron [cytosol] + Phosphatidylglycerophosphate (ditetradec-7-enoyl, n-C14:1) [periplasm] + phosphate [cytosol]
   Genes: FLICKFKO_03577

96. Phosphatidylglycerophosphate transport via ABC system (n-C16:0, periplasm)
   ATP(4-) [cytosol] + H2O [cytosol] + Phosphatidylglycerophosphate (dihexadecanoyl, n-C16:0) [cytosol] → ADP(3-) [cytosol] + hydron [cytosol] + Phosphatidylglycerophosphate (dihexadecanoyl, n-C16:0) [periplasm] + phosphate [cytosol]
   Genes: FLICKFKO_03577

97. Phosphatidylglycerophosphate transport via ABC system (n-C18:0, periplasm)
   ATP(4-) [cytosol] + H2O [cytosol] + Phosphatidylglycerophosphate (dioctadecanoyl, n-C18:0) [cytosol] → ADP(3-) [cytosol] + hydron [cytosol] + Phosphatidylglycerophosphate (dioctadecanoyl, n-C18:0) [periplasm] + phosphate [cytosol]
   Genes: FLICKFKO_03577

98. Phosphatidylglycerol transport via ABC system (n-C12:0, periplasm)
   ATP(4-) [cytosol] + H2O [cytosol] + Phosphatidylglycerol (didodecanoyl, n-C12:0) [cytosol] → ADP(3-) [cytosol] + hydron [cytosol] + Phosphatidylglycerol (didodecanoyl, n-C12:0) [periplasm] + phosphate [cytosol]
   Genes: FLICKFKO_03577

99. Phosphatidylethanolamine transport via ABC system (n-C14:0, periplasm)
   ATP(4-) [cytosol] + H2O [cytosol] + Phosphatidylethanolamine (ditetradecanoyl, n-C14:0) [cytosol] → ADP(3-) [cytosol] + hydron [cytosol] + Phosphatidylethanolamine (ditetradecanoyl, n-C14:0) [periplasm] + phosphate [cytosol]
   Genes: FLICKFKO_03577

100. 2-Acyl-sn-glycero-3-phosphoethanolamine (n-C14:1) transporter via facilitated diffusion (periplasm)
   2-Acyl-sn-glycero-3-phosphoethanolamine (n-C14:1) [periplasm] → 2-Acyl-sn-glycero-3-phosphoethanolamine (n-C14:1) [cytosol]
   Genes: FLICKFKO_00997

101. 2-Acyl-sn-glycero-3-phosphoethanolamine (n-C16:1) transporter via facilitated diffusion (periplasm)
   2-Acyl-sn-glycero-3-phosphoethanolamine (n-C16:1) [periplasm] → 2-Acyl-sn-glycero-3-phosphoethanolamine (n-C16:1) [cytosol]
   Genes: FLICKFKO_00997

102. 2-Acyl-sn-glycero-3-phosphatidate (n-C16:1) transporter via facilitated diffusion (periplasm)
   2-hexadec-9-enoyl-sn-glycerol 3-phosphate [periplasm] → 2-hexadec-9-enoyl-sn-glycerol 3-phosphate [cytosol]
   Genes: FLICKFKO_00997

103. 2-Acyl-sn-glycero-3-phosphatidate (n-C18:1) transporter via facilitated diffusion (periplasm)
   2-octadec-11-enoyl-sn-glycerol 3-phosphate [periplasm] → 2-octadec-11-enoyl-sn-glycerol 3-phosphate [cytosol]
   Genes: FLICKFKO_00997

104. 2-Acyl-sn-glycero-3-phosphoglycerol (n-C12:0) transporter via facilitated diffusion (periplasm)
   2-Acyl-sn-glycero-3-phosphoglycerol (n-C12:0) [periplasm] → 2-Acyl-sn-glycero-3-phosphoglycerol (n-C12:0) [cytosol]
   Genes: FLICKFKO_00997

105. Phosphatidate transport via ABC system (n-C14:1, periplasm)
   ATP(4-) [cytosol] + H2O [cytosol] + 1,2-ditetradec-7-enoyl-sn-glycerol 3-phosphate [cytosol] → ADP(3-) [cytosol] + hydron [cytosol] + 1,2-ditetradec-7-enoyl-sn-glycerol 3-phosphate [periplasm] + phosphate [cytosol]
   Genes: FLICKFKO_03577

106. Phosphatidate transport via ABC system (n-C16:1, periplasm)
   ATP(4-) [cytosol] + H2O [cytosol] + 1,2-dihexadec-9-enoyl-sn-glycerol 3-phosphate [cytosol] → ADP(3-) [cytosol] + hydron [cytosol] + 1,2-dihexadec-9-enoyl-sn-glycerol 3-phosphate [periplasm] + phosphate [cytosol]
   Genes: FLICKFKO_03577

107. Phosphatidate transport via ABC system (n-C18:0, periplasm)
   ATP(4-) [cytosol] + H2O [cytosol] + 1,2-dioctadecanoyl-sn-glycerol 3-phosphate [cytosol] → ADP(3-) [cytosol] + hydron [cytosol] + 1,2-dioctadecanoyl-sn-glycerol 3-phosphate [periplasm] + phosphate [cytosol]
   Genes: FLICKFKO_03577

108. Phosphatidylethanolamine transport via ABC system (n-C12:0, periplasm)
   ATP(4-) [cytosol] + H2O [cytosol] + Phosphatidylethanolamine (didodecanoyl, n-C12:0) [cytosol] → ADP(3-) [cytosol] + hydron [cytosol] + Phosphatidylethanolamine (didodecanoyl, n-C12:0) [periplasm] + phosphate [cytosol]
   Genes: FLICKFKO_03577

109. DsbA protein reoxidation reaction (aerobic)
   Periplasmic protein disulfide isomerase I (reduced) [periplasm] + ubiquinone-8 [cytosol] → Periplasmic protein disulfide isomerase I (oxidized) [periplasm] + ubiquinol-8 [cytosol]
   Genes: FLICKFKO_03034 and FLICKFKO_05238

110. Thiol:disulfide reductase (DsbC)
   Protein disulfide isomerase II (oxidized) [periplasm] + Fused thiol:disulfide interchange protein (reduced) [cytosol] → Protein disulfide isomerase II (reduced) [periplasm] + Fused thiol:disulfide interchange protein (oxidized) [cytosol]
   Genes: FLICKFKO_00920 and FLICKFKO_04920

111. 2-Acyl-sn-glycero-3-phosphoethanolamine (n-C18:1) transporter via facilitated diffusion (periplasm)
   2-Acyl-sn-glycero-3-phosphoethanolamine (n-C18:1) [periplasm] → 2-Acyl-sn-glycero-3-phosphoethanolamine (n-C18:1) [cytosol]
   Genes: FLICKFKO_00997

112. 2-Acyl-sn-glycero-3-phosphatidate (n-C14:0) transporter via facilitated diffusion (periplasm)
   2-tetradecanoyl-sn-glycerol 3-phosphate [periplasm] → 2-tetradecanoyl-sn-glycerol 3-phosphate [cytosol]
   Genes: FLICKFKO_00997

113. 2-Acyl-sn-glycero-3-phosphatidate (n-C16:0) transporter via facilitated diffusion (periplasm)
   2-hexadecanoyl-sn-glycerol 3-phosphate [periplasm] → 2-hexadecanoyl-sn-glycerol 3-phosphate [cytosol]
   Genes: FLICKFKO_00997

114. 2-Acyl-sn-glycero-3-phosphatidate (n-C18:0) transporter via facilitated diffusion (periplasm)
   2-octadecanoyl-sn-glycerol 3-phosphate [periplasm] → 2-octadecanoyl-sn-glycerol 3-phosphate [cytosol]
   Genes: FLICKFKO_00997

115. 2-Acyl-sn-glycero-3-phosphatidate (n-C14:1) transporter via facilitated diffusion (periplasm)
   2-tetradec-7-enoyl-sn-glycerol 3-phosphate [periplasm] → 2-tetradec-7-enoyl-sn-glycerol 3-phosphate [cytosol]
   Genes: FLICKFKO_00997

116. Phosphatidylethanolamine transport via ABC system (n-C18:1, periplasm)
   ATP(4-) [cytosol] + H2O [cytosol] + Phosphatidylethanolamine (dioctadec-11-enoyl, n-C18:1) [cytosol] → ADP(3-) [cytosol] + hydron [cytosol] + Phosphatidylethanolamine (dioctadec-11-enoyl, n-C18:1) [periplasm] + phosphate [cytosol]
   Genes: FLICKFKO_03577

117. Thiol:disulfide reductase (DsbG)
   Fused thiol:disulfide interchange protein (reduced) [cytosol] + Periplasmic disulfide isomerase/thiol-disulphide oxidase (oxidized) [periplasm] → Fused thiol:disulfide interchange protein (oxidized) [cytosol] + Periplasmic disulfide isomerase/thiol-disulphide oxidase (reduced) [periplasm]
   Genes: FLICKFKO_03940 and FLICKFKO_04920

118. Arabinose modified core oligosaccharide lipid A transport via ABC system (periplasm to extracellular)
   4-Amino-4-deoxy-L-arabinose modified core oligosaccharide lipid A [periplasm] + ATP(4-) [cytosol] + H2O [cytosol] → 4-Amino-4-deoxy-L-arabinose modified core oligosaccharide lipid A [extracellular space] + ADP(3-) [cytosol] + hydron [cytosol] + phosphate [cytosol]
   Genes: FLICKFKO_04798 and FLICKFKO_04799 and FLICKFKO_00615 and FLICKFKO_00613 and FLICKFKO_00614 and FLICKFKO_04612 and FLICKFKO_03904

119. Enterobacterial common antigen (x4) core oligosaccharide lipid A transport via ABC system (periplasm to extracellular)
   ATP(4-) [cytosol] + (enterobacterial common antigen)x4 core oligosaccharide lipid A [periplasm] + H2O [cytosol] → ADP(3-) [cytosol] + (enterobacterial common antigen)x4 core oligosaccharide lipid A [extracellular space] + hydron [cytosol] + phosphate [cytosol]
   Genes: FLICKFKO_04798 and FLICKFKO_04799 and FLICKFKO_00615 and FLICKFKO_00613 and FLICKFKO_00614 and FLICKFKO_04612 and FLICKFKO_03904

120. Core oligosaccharide lipid A diphosphate transport via ABC system (periplasm to extracellular)
   ATP(4-) [cytosol] + Core oligosaccharide lipid A diphosphate [periplasm] + H2O [cytosol] → ADP(3-) [cytosol] + Core oligosaccharide lipid A diphosphate [extracellular space] + hydron [cytosol] + phosphate [cytosol]
   Genes: FLICKFKO_04798 and FLICKFKO_04799 and FLICKFKO_00615 and FLICKFKO_00613 and FLICKFKO_00614 and FLICKFKO_04612 and FLICKFKO_03904

121. 23dhbsz3 Fe III transport via ABC system periplasm
   ATP(4-) [cytosol] + 2-3-dihydroxybenzoylserine trimer-Fe-III [periplasm] + H2O [cytosol] → ADP(3-) [cytosol] + 2-3-dihydroxybenzoylserine trimer-Fe-III [cytosol] + hydron [cytosol] + phosphate [cytosol]
   Genes: FLICKFKO_03957 and FLICKFKO_03956 and FLICKFKO_03955 and FLICKFKO_03953

122. FAD transporter, periplasm
   FAD [cytosol] → FAD [periplasm]
   Genes: FLICKFKO_02007

123. Transport of poly-?-1,6-N-acetyl-D-glucosamine (poly-?-1,6-N-acetyl-D-glucosamine synthase)
   Poly-?-1,6-N-acetyl-D-glucosamine [cytosol] → Poly-?-1,6-N-acetyl-D-glucosamine [periplasm]
   Genes: FLICKFKO_03405 and FLICKFKO_03404

124. FAD transport, outer membrane
   FAD [periplasm] ⇌ FAD [extracellular space]
   Genes: FLICKFKO_04351 or FLICKFKO_01612 or FLICKFKO_02804 or FLICKFKO_03562

125. 1-O-methyl-Beta-D-glucuronate via diffusion (extracellular)
   1-O-methyl-Beta-D-glucuronate [extracellular space] ⇌ 1-O-methyl-Beta-D-glucuronate [periplasm]
   Genes: FLICKFKO_02804 or FLICKFKO_04351 or FLICKFKO_01612 or FLICKFKO_03562

126. FMN transporter, periplasm
   FMN [cytosol] → FMN [periplasm]
   Genes: FLICKFKO_02007

127. FMN transport, outer membrane
   FMN [periplasm] ⇌ FMN [extracellular space]
   Genes: FLICKFKO_03562 or FLICKFKO_04351 or FLICKFKO_01612 or FLICKFKO_02804

128. manganese transport in via permease (no H+)
   manganese(2+) [cytosol] → manganese(2+) [periplasm]
   Genes: FLICKFKO_02254

129. O16 antigen (x4) core oligosaccharide lipid A transport via ABC system (periplasm to extracellular)
   ATP(4-) [cytosol] + H2O [cytosol] + (O16 antigen)x4 core oligosaccharide lipid A [periplasm] → ADP(3-) [cytosol] + hydron [cytosol] + (O16 antigen)x4 core oligosaccharide lipid A [extracellular space] + phosphate [cytosol]
   Genes: FLICKFKO_04798 and FLICKFKO_04799 and FLICKFKO_00615 and FLICKFKO_00613 and FLICKFKO_00614 and FLICKFKO_04612 and FLICKFKO_03904

130. Phosphoethanolamine lipid A transport via ABC system (periplasm to extracellular)
   ATP(4-) [cytosol] + Phosphoethanolamine KDO(2)-lipid (A) [periplasm] + H2O [cytosol] → ADP(3-) [cytosol] + Phosphoethanolamine KDO(2)-lipid (A) [extracellular space] + hydron [cytosol] + phosphate [cytosol]
   Genes: FLICKFKO_04798 and FLICKFKO_04799 and FLICKFKO_00615 and FLICKFKO_00613 and FLICKFKO_00614 and FLICKFKO_04612 and FLICKFKO_03904

131. O16 antigen (flippase, cytoplasm to periplasm)
   O16 antigen undecaprenyl diphosphate [cytosol] → O16 antigen undecaprenyl diphosphate [periplasm]
   Genes: GAP

132. Phosphoethanolamine lipid IVa transport via vector periplasm to extracellular
   1' Phosphoethanolamin lipidIVa [periplasm] → Periplasmic lipid A binding protein [periplasm] + 1' Phosphoethanolamin lipidIVa [extracellular space]
   Genes: FLICKFKO_02787

Genes: FLICKFKO_04351, FLICKFKO_03562, FLICKFKO_02804, FLICKFKO_01612, FLICKFKO_01416, FLICKFKO_01417, FLICKFKO_01415, FLICKFKO_05174, FLICKFKO_01414, FLICKFKO_01623, FLICKFKO_01626, FLICKFKO_01624, FLICKFKO_01622, FLICKFKO_01625, FLICKFKO_02723, FLICKFKO_02722, FLICKFKO_02724, FLICKFKO_02725, FLICKFKO_02996, FLICKFKO_02993, FLICKFKO_02994, FLICKFKO_02995, FLICKFKO_04464, FLICKFKO_04463, FLICKFKO_04465, FLICKFKO_03956, FLICKFKO_03953, FLICKFKO_03955, FLICKFKO_03957, FLICKFKO_04861, FLICKFKO_04863, FLICKFKO_01423, FLICKFKO_01422, FLICKFKO_04862, FLICKFKO_03218, FLICKFKO_02970, FLICKFKO_00807, FLICKFKO_00806, FLICKFKO_03962, FLICKFKO_05041, FLICKFKO_03577, FLICKFKO_04990, FLICKFKO_04989, FLICKFKO_04988, FLICKFKO_04987, FLICKFKO_02977, FLICKFKO_02975, FLICKFKO_02978, FLICKFKO_02821, FLICKFKO_02976, FLICKFKO_01649, FLICKFKO_01646, FLICKFKO_01648, FLICKFKO_01647, FLICKFKO_02979, FLICKFKO_04099, FLICKFKO_05043, FLICKFKO_05045, FLICKFKO_05044, FLICKFKO_05042, FLICKFKO_04418, FLICKFKO_04417, FLICKFKO_04419, FLICKFKO_04466, FLICKFKO_01421, FLICKFKO_01410, FLICKFKO_01570, FLICKFKO_01571, FLICKFKO_00997, FLICKFKO_03693, FLICKFKO_01672, FLICKFKO_03250, FLICKFKO_04579, FLICKFKO_00606, FLICKFKO_00443, FLICKFKO_01321, FLICKFKO_04467, FLICKFKO_03034, FLICKFKO_05238, FLICKFKO_00920, FLICKFKO_04920, FLICKFKO_03940, FLICKFKO_04798, FLICKFKO_04799, FLICKFKO_00615, FLICKFKO_00613, FLICKFKO_00614, FLICKFKO_04612, FLICKFKO_03904, FLICKFKO_04070, FLICKFKO_00775, FLICKFKO_04071, FLICKFKO_01377, FLICKFKO_02007, FLICKFKO_03405, FLICKFKO_03404, FLICKFKO_00653, FLICKFKO_02468, FLICKFKO_02254, GAP, FLICKFKO_02787